One subsystem of Lactobacillus rhamnosus strain Pen (Tjmoutinho/Lactobacillus), a genome-scale metabolic model of Lacticaseibacillus rhamnosus: 12 reactions and 12 genes.
The model file names no subsystems; reactions are grouped by the subsystem or pathway that their identifiers have in BiGG, VMH, KEGG or MetaCyc, so a group may be only a fragment of its pathway.

- ATP + Glucose-1-phosphate ⇌ PPi + ADPglucose in the cytosol. ATP:alpha-D-glucose-1-phosphate adenylyltransferase (EC 2.7.7.27), encoded by 47715_._277_._peg_._1126 and 47715_._277_._peg_._1127.
- Phosphate + TRHL ⇌ D-Glucose + beta-D-Glucose 1-phosphate in the cytosol. alpha,alpha-Trehalose:orthophosphate beta-D-glucosyltransferase (EC 2.4.1.64), encoded by 47715_._277_._peg_._2163.
- Phosphate + Maltose ⇌ D-Glucose + beta-D-Glucose 1-phosphate in the cytosol. Maltose:phosphate 1-beta-D-glucosyltransferase (EC 2.4.1.8), encoded by 47715_._277_._peg_._2163.
- H2O + Trehalose 6-phosphate ⇌ D-Glucose + D-glucose-6-phosphate in the cytosol. alpha,alpha-Trehalose-6-phosphate phosphoglucohydrolase (EC 3.2.1.122, 3.2.1.93), encoded by 47715_._277_._peg_._2560.
- H2O + Amylotriose ⇌ D-Glucose + Maltose in the cytosol. Maltodextrin glucosidase (maltotriose) (EC 2.4.1.8, 3.2.1.20), encoded by 47715_._277_._peg_._2703 or 47715_._277_._peg_._415.
- H2O + TRHL ⇌ 2 D-Glucose in the cytosol. alpha,alpha-Trehalose glucohydrolase (EC 3.2.1.28), encoded by 47715_._277_._peg_._122.
- H2O + Maltose → 2 D-Glucose in the cytosol. maltose glucohydrolase (EC 3.2.1.20), encoded by 47715_._277_._peg_._2703 or 47715_._277_._peg_._415.
- beta-D-Glucose 1-phosphate ⇌ beta-D-Glucose 6-phosphate in the cytosol. beta-D-Glucose 1-phosphate 1,6-phosphomutase (EC 5.4.2.6), encoded by 47715_._277_._peg_._2162 or 47715_._277_._peg_._2162.
- H2O + CELB → 2 beta-D-Glucose in the cytosol. cellobiose glucohydrolase (EC 3.2.1.21), encoded by 47715_._277_._peg_._2478.
- H+ + Glucose-1-phosphate + 1,3-Bisphospho-D-glycerate ⇌ 3-Phosphoglycerate + alpha-D-glucose-1,6-biphosphate in the cytosol. 3-phospho-D-glyceroyl-phosphate:alpha-D-glucose-1-phosphate 6-phosphotransferase (EC 2.7.1.106), encoded by 47715_._277_._peg_._1767.
- H2O + maltose-6-phosphate → D-Glucose + D-glucose-6-phosphate in the cytosol. Maltose-6'-phosphate 6-phosphoglucohydrolase (EC 3.2.1.122), encoded by 47715_._277_._peg_._2687 or 47715_._277_._peg_._389.
- H2O + CELB → 2 D-Glucose in the cytosol. cellobiose glucohydrolase (EC 3.2.1.21, 3.2.1.74), encoded by 47715_._277_._peg_._2478.

Subsystem: Starch and sucrose metabolism